L_lactis_310 (DriesClose/Validation-PaRMMoSaHN): adipate biosynthesis
Organism: an organism or community that the file does not name
4 reactions and 3 genes.

- ATP + CoA + Succinate ⇌ Phosphate + ADP + Succinyl-CoA in the cytosol. Succinate:CoA ligase (ADP-forming) (EC 6.2.1.5), no gene assigned. KEGG R00405; MetaNetX MNXR104635.
- CoA + 3-Oxoadipyl-CoA → Acetyl-CoA + Succinyl-CoA in the cytosol. Succinyl-CoA:acetyl-CoA C-acyltransferase (EC 2.3.1.9, 2.3.1.16), encoded by MAHDIM_08525 or MAHDIM_10125. KEGG R00829; MetaNetX MNXR94967.
- H+ + ATP + CoA + Itaconate ⇌ Phosphate + ADP + Itaconyl-CoA in the cytosol. Itaconate:CoA ligase (ADP-forming) (EC 6.2.1.5), no gene assigned. KEGG R02404; MetaNetX MNXR100884.
- NAD + (2R)-3-hydroxy-2-methylpropanoate ⇌ H+ + NADH + (2S)-2-methyl-3-oxopropanoate in the cytosol. 3-Hydroxy-2-methylpropanoate:NAD+ oxidoreductase (EC 1.1.1.31), encoded by MAHDIM_12565.